One subsystem of Path2Models BMID000000141794, a genome-scale metabolic model of Halanaerobium sp. (strain sapolanicus): 21 reactions and 48 genes.
The model assigns no subsystems; reactions are grouped by the KEGG pathway of their KEGG reaction, so a group may be only a fragment of its pathway. Arrows are two-way because the pipeline did not curate directions.

- 2 H(+) + CO(2) + 2 reduced ferredoxin + succinyl-CoA(5-) ⇌ CoA + 2 oxidized ferredoxin + 2-oxoglutarate in the intracellular. 2-oxoglutarate:ferredoxin oxidoreductase (decarboxylating) (EC 1.2.7.3), encoded by Halsa_0798 or Halsa_0799 or Halsa_0178 or Halsa_0788.
- CO(2) + 2-oxoglutarate + NADPH ⇌ NADP(+) + isocitrate(3-) in the intracellular. Isocitrate:NADP+ oxidoreductase (decarboxylating) (EC 1.1.1.42), encoded by Halsa_2046.
- H2O + cis-aconitate(3-) ⇌ isocitrate(3-) in the intracellular. isocitrate hydro-lyase (cis-aconitate-forming) (EC 4.2.1.3), encoded by Halsa_2045.
- (6R)-5,10-methylenetetrahydrofolate + NADP(+) ⇌ (6R)-5,10-methenyltetrahydrofolate + NADPH in the intracellular. 5,10-methylenetetrahydrofolate:NADP+ oxidoreductase (EC 1.5.1.5), encoded by Halsa_1802 or MetaCyc_GHYV_953_MONOMER or MetaCyc_GHYV_1845_MONOMER.
- H2O + (6R)-5,10-methenyltetrahydrofolate ⇌ H(+) + 10-formyltetrahydrofolate(2-) in the intracellular. 5,10-Methenyltetrahydrofolate 5-hydrolase (decyclizing) (EC 3.5.4.9, 6.3.4.3), encoded by Halsa_1802 or MetaCyc_GHYV_1845_MONOMER.
- ATP + formate + (6S)-5,6,7,8-tetrahydrofolate ⇌ 10-formyltetrahydrofolate(2-) + ADP + phosphate in the intracellular. Formate:tetrahydrofolate ligase (ADP-forming) (EC 3.5.4.9, 6.3.4.3), encoded by Halsa_1963 or Halsa_2246 or Halsa_2247 or MetaCyc_GHYV_2012_MONOMER.
- H(+) + CO(2) + reduced ferredoxin + acetyl-CoA(4-) ⇌ CoA + oxidized ferredoxin + pyruvate in the intracellular. pyruvate:ferredoxin 2-oxidoreductase (CoA-acetylating) (EC 1.2.7.-, 1.2.7.1), encoded by Halsa_0165 or Halsa_0166 or Halsa_0178 or Halsa_0723 or Halsa_0788 or Halsa_0919 or Halsa_0920 or Halsa_0923 or Halsa_2295 or Halsa_2296 or Halsa_2297 or Halsa_2334 or MetaCyc_GHYV_2401_MONOMER.
- pyruvate + ATP + bicarbonate ⇌ H(+) + oxaloacetate + ADP + phosphate in the intracellular. Pyruvate:carbon-dioxide ligase (ADP-forming) (EC 6.4.1.1), encoded by Halsa_1206 or Halsa_2067 or MetaCyc_GHYV_1219_MONOMER.
- CoA + citrate + ATP ⇌ acetyl-CoA(4-) + oxaloacetate + ADP + phosphate in the intracellular. acetyl-CoA:oxaloacetate C-acetyltransferase [(pro-S)-carboxymethyl-forming, ADP-phosphorylating] (EC 2.3.3.8, 4.1.3.6), encoded by Halsa_1199.
- CoA + acetyl phosphate(2-) ⇌ acetyl-CoA(4-) + phosphate in the intracellular. acetyl-CoA:phosphate acetyltransferase (EC 2.3.1.8), encoded by Halsa_1556 or MetaCyc_GHYV_1589_MONOMER.
- H(+) + NADH(2-) + oxaloacetate ⇌ NAD(+) + (S)-malate in the intracellular. (S)-malate:NAD+ oxidoreductase (EC 1.1.1.299, 1.1.1.37, 1.1.1.38), encoded by MetaCyc_GHYV_1305_MONOMER.
- H2O + fumarate(2-) ⇌ (S)-malate in the intracellular. (S)-malate hydro-lyase (fumarate-forming) (EC 4.2.1.2), encoded by Halsa_0750 or MetaCyc_GHYV_754_MONOMER.
- succinyl-CoA(5-) + (S)-malate ⇌ (S)-malyl-CoA + succinate(2-) in the intracellular. succinyl-CoA:malate CoA-transferase (EC 2.8.3.-), encoded by Halsa_0176 or Halsa_0177.
- ADP + phosphate + succinyl-CoA(5-) ⇌ CoA + succinate(2-) + ATP in the intracellular. Succinate:CoA ligase (ADP-forming) (EC 6.2.1.4, 6.2.1.5), encoded by Halsa_0176 or Halsa_0177.
- H(+) + NADH(2-) + (6R)-5,10-methylenetetrahydrofolate ⇌ 5-methyltetrahydrofolate(2-) + NAD(+) in the intracellular. 5-methyltetrahydrofolate:NAD+ oxidoreductase (EC 1.5.1.20), encoded by Halsa_1711 or MetaCyc_GHYV_1752_MONOMER.
- pyruvate + ATP + phosphate ⇌ H(+) + diphosphate(3-) + AMP + phosphoenolpyruvate in the intracellular. ATP:pyruvate,phosphate phosphotransferase (EC 2.7.9.1), encoded by Halsa_1850 or MetaCyc_GHYV_191_MONOMER or MetaCyc_GHYV_1893_MONOMER.
- H2O + pyruvate + ATP ⇌ 2 H(+) + AMP + phosphoenolpyruvate + phosphate in the intracellular. ATP:pyruvate,water phosphotransferase (EC 2.7.9.2), encoded by Halsa_1816.
- H2O + cis-aconitate(3-) ⇌ citrate in the intracellular. citrate hydro-lyase (cis-aconitate-forming) (EC 4.2.1.3, 4.2.1.4), encoded by Halsa_2045 or MetaCyc_GHYV_2110_MONOMER.
- H(+) + (S)-methylmalonyl-CoA(5-) + ADP + phosphate ⇌ ATP + bicarbonate + propionyl-CoA(4-) in the intracellular. Propanoyl-CoA:carbon-dioxide ligase (ADP-forming) (EC 6.4.1.3), encoded by Halsa_2070.
- acetyl phosphate(2-) + ADP ⇌ acetate + ATP in the intracellular. ATP:acetate phosphotransferase (EC 2.7.2.1, 2.7.2.15), encoded by Halsa_1555 or MetaCyc_GHYV_1013_MONOMER or MetaCyc_GHYV_1588_MONOMER.
- H2O + crotonoyl-CoA(4-) ⇌ (S)-3-hydroxybutanoyl-CoA(4-) in the intracellular. (S)-3-Hydroxybutanoyl-CoA hydro-lyase (EC 4.2.1.-, 4.2.1.116, 4.2.1.17, 4.2.1.55), encoded by Halsa_0382 or MetaCyc_GHYV_391_MONOMER.

Genes: Halsa_0798, Halsa_0799, Halsa_0178, Halsa_0788, Halsa_0176, Halsa_0177, Halsa_0750, MetaCyc_GHYV_754_MONOMER, Halsa_2045, MetaCyc_GHYV_2110_MONOMER, Halsa_1206, Halsa_2067, MetaCyc_GHYV_1219_MONOMER, Halsa_2070, Halsa_1556, MetaCyc_GHYV_1589_MONOMER, Halsa_1555, MetaCyc_GHYV_1013_MONOMER, MetaCyc_GHYV_1588_MONOMER, Halsa_1850, MetaCyc_GHYV_191_MONOMER, MetaCyc_GHYV_1893_MONOMER, Halsa_1711, MetaCyc_GHYV_1752_MONOMER, Halsa_1802, MetaCyc_GHYV_1845_MONOMER, MetaCyc_GHYV_953_MONOMER, Halsa_1963, Halsa_2246, Halsa_2247, MetaCyc_GHYV_2012_MONOMER, Halsa_0165, Halsa_0166, Halsa_0723, Halsa_0919, Halsa_0920, Halsa_0923, Halsa_2295, Halsa_2296, Halsa_2297, Halsa_2334, MetaCyc_GHYV_2401_MONOMER, Halsa_1199, Halsa_1816, Halsa_2046, Halsa_0382, MetaCyc_GHYV_391_MONOMER, MetaCyc_GHYV_1305_MONOMER

Subsystem: Carbon fixation pathways in prokaryotes